239935.0 (lanl/friendlyNets): Tryptophan metabolism
Organism: Akkermansia muciniphila
3 reactions and 2 genes.
The model file names no subsystems; reactions are grouped by the subsystem or pathway that their identifiers have in BiGG, VMH, KEGG or MetaCyc, so a group may be only a fragment of its pathway.

1. L-tryptophan indole-lyase (deaminating; pyruvate-forming) (rxn00473_c0), EC 4.1.99.1
   H2O + L-Tryptophan -> NH3 + Pyruvate + indol  (cytosol)
   Genes: WP_102741414.1

2. Indole-3-acetamide amidohydrolase (rxn02222_c0), EC 3.5.1.4
   Indole-3-acetamide + H2O -> Indoleacetate + NH3  (cytosol)
   Genes: WP_268751224.1

3. rxn02989 (rxn02989_c0)
   2-Amino-3-carboxymuconate semialdehyde -> H2O + Quinolinate  (cytosol)